# Cardiolipin Biosynthesis CL(a-13:0/i-12:0/18:2(9Z,11Z)/i-16:0)[rac] (SMP0375122)

Organism: Homo sapiens
Category: Metabolite Pathway / Metabolic

## Summary
Cardiolipin (CL) is an important component of the inner mitochondrial membrane where it constitutes about 20% of the total lipid composition. It is essential for the optimal function of numerous enzymes that are involved in mitochondrial energy metabolism (Wikipedia). Cardiolipin biosynthesis occurs mainly in the mitochondria, but there also exists an alternative synthesis route for CDP-diacylglycerol that takes place in the endoplasmic reticulum. This second route may supplement this pathway. All membrane-localized enzymes are coloured dark green in the image. First, dihydroxyacetone phosphate (or glycerone phosphate) from glycolysis is used by the cytosolic enzyme glycerol-3-phosphate dehydrogenase [NAD(+)] to synthesize sn-glycerol 3-phosphate. Second, the mitochondrial outer membrane enzyme glycerol-3-phosphate acyltransferase esterifies an acyl-group to the sn-1 position of sn-glycerol 3-phosphate to form 1-acyl-sn-glycerol 3-phosphate (lysophosphatidic acid or LPA). Third, the enzyme 1-acyl-sn-glycerol-3-phosphate acyltransferase converts LPA into phosphatidic acid (PA or 1,2-diacyl-sn-glycerol 3-phosphate) by esterifying an acyl-group to the sn-2 position of the glycerol backbone. PA is then transferred to the inner mitochondrial membrane to continue cardiolipin synthesis. Fourth, magnesium-dependent phosphatidate cytidylyltransferase catalyzes the conversion of PA into CDP-diacylglycerol. Fifth, CDP-diacylglycerol--glycerol-3-phosphate 3-phosphatidyltransferase synthesizes phosphatidylglycerophosphate (PGP). Sixth, phosphatidylglycerophosphatase and protein-tyrosine phosphatase dephosphorylates PGP to form phosphatidylglycerol (PG). Last, cardiolipin synthase catalyzes the synthesis of cardiolipin by transferring a phosphatidyl group from a second CDP-diacylglycerol to PG. It requires a divalent metal cation cofactor.

## Reactions among these elements
1. Dihydroxyacetone phosphate + NADH => Glycerol 3-phosphate + NAD; catalyst: Glycerol-3-phosphate dehydrogenase [NAD(+)], cytoplasmic (GPD1)
2. Anteisotridecanoyl-CoA + Glycerol 3-phosphate => Coenzyme A + LysoPA(a-13:0/0:0); catalyst: Glycerol-3-phosphate acyltransferase (GPAM)
3. LysoPA(a-13:0/0:0) + Isododecanoyl-CoA => PA(a-13:0/i-12:0) + Coenzyme A; catalyst: 1-Acyl-sn-glycerol-3-phosphate acyltransferase epsilon (AGPAT5)
4. Cytidine triphosphate + PA(a-13:0/i-12:0) => Pyrophosphate + CDP-DG(a-13:0/i-12:0); catalyst: Phosphatidate cytidylyltransferase 2 (CDS2)
5. CDP-DG(a-13:0/i-12:0) + Glycerol 3-phosphate => PGP(a-13:0/i-12:0) + Cytidine monophosphate; catalyst: CDP-diacylglycerol--glycerol-3-phosphate 3-phosphatidyltransferase, mitochondrial (PGS1)

## Proteins
Glycerol-3-phosphate dehydrogenase [NAD(+)], cytoplasmic (GPD1, P21695); 1-Acyl-sn-glycerol-3-phosphate acyltransferase epsilon (AGPAT5, Q9NUQ2); Phosphatidate cytidylyltransferase 2 (CDS2, O95674); CDP-diacylglycerol--glycerol-3-phosphate 3-phosphatidyltransferase, mitochondrial (PGS1, Q32NB8); Phosphatidylglycerophosphatase and protein-tyrosine phosphatase 1 (PTPMT1, Q8WUK0); Cardiolipin synthase (CRLS1, Q9UJA2); Glycerol-3-phosphate acyltransferase

## Genes in the diagram
GPAM

## Metabolites
Anteisotridecanoyl-CoA; CDP-DG(18:2(9Z,11Z)/i-16:0); CDP-DG(a-13:0/i-12:0); Coenzyme A; Cytidine monophosphate; Cytidine triphosphate; Dihydroxyacetone phosphate; Glycerol 3-phosphate; Hydrogen Ion; Isododecanoyl-CoA; LysoPA(a-13:0/0:0); NAD; NADH; PA(a-13:0/i-12:0); PG(16:0/16:0); PGP(a-13:0/i-12:0); Phosphate; Pyrophosphate; Water

## References
PMID 16678169, PMID 21173190, PMID 22409430, PMID 18238778, PMID 16460752, PMID 24549054, PMID 7772607, PMID 14702039, PMID 17974005